One subsystem of C_symbiosum (DriesClose/Validation-PaRMMoSaHN), a genome-scale metabolic model of an organism or community that the file does not name: 19 reactions and 20 genes.

reaction | equation | compartment | EC | gene rule | PMID
L-Tryptophan:2-oxoglutarate aminotransferase | 2-Oxoglutarate + L-Tryptophan <=> L-Glutamate + Indolepyruvate | cytosol | 2.6.1.1, 2.6.1.57, 2.6.1.27 | NOEMGP_12130 or NOEMGP_17970 or NOEMGP_22015 | -
L-Phenylalanine:2-oxoglutarate aminotransferase | 2-Oxoglutarate + L-Phenylalanine <=> L-Glutamate + Phenylpyruvate | cytosol | 2.6.1.1, 2.6.1.57, 2.6.1.27 | NOEMGP_12130 or NOEMGP_17970 or NOEMGP_18415 or NOEMGP_22015 | -
5-Hydroxy-L-tryptophan:2-oxoglutarate aminotransferase | 2-Oxoglutarate + 5-Hydroxy-L-tryptophan <=> L-Glutamate + 5-Hydroxyindolepyruvate | cytosol | 2.6.1.1, 2.6.1.57, 2.6.1.27 | NOEMGP_12130 or NOEMGP_17970 or NOEMGP_22015 | -
Phenyllactate:NAD+ oxidoreductase | NAD + PLCT <=> H+ + NADH + Phenylpyruvate | cytosol | 1.1.1.110, 1.1.1.222 | NOEMGP_16930 | -
Phenyllactate:NADP+ oxidoreductase | NADP + PLCT <=> H+ + NADPH + Phenylpyruvate | cytosol | 1.1.1.110, 1.1.1.222 | NOEMGP_16930 | -
Indolelactate:NAD+ oxidoreductase | NAD + Indolelactate <=> H+ + NADH + Indolepyruvate | cytosol | 1.1.1.110, 1.1.1.222 | NOEMGP_16930 | -
4-hydroxyphenyllactate:NAD+ oxidoreductase | NAD + HPL <=> H+ + NADH + p-hydroxyphenylpyruvate | cytosol | 1.1.1.110, 1.1.1.222 | NOEMGP_16930 | -
(R)-3-(4-hydroxyphenyl)lactate:NAD+ 2-oxidoreductase | NAD + (R)-3-(4-Hydroxyphenyl)lactate <=> H+ + NADH + p-hydroxyphenylpyruvate | cytosol | 1.1.1.110, 1.1.1.222 | NOEMGP_16930 | -
4-Hydroxyphenyllactate:NADP+ oxidoreductase | NADP + HPL <=> H+ + NADPH + p-hydroxyphenylpyruvate | cytosol | 1.1.1.110, 1.1.1.222 | NOEMGP_16930 | -
(R)-3-(4-hydroxyphenyl)lactate:NADP+ 2-oxidoreductase | NADP + (R)-3-(4-Hydroxyphenyl)lactate <=> H+ + NADPH + p-hydroxyphenylpyruvate | cytosol | 1.1.1.110, 1.1.1.222 | NOEMGP_16930 | -
(E)-cinnamoyl-CoA:(R)-phenyllactate CoA-transferase | H+ + PLCT + Cinnamoyl-CoA => (E)-Cinnamate + (R)-Phenyllactyl-CoA | cytosol | 2.8.3.17 | NOEMGP_09950 or NOEMGP_11080 or NOEMGP_15030 | -
3-(aryl)acrylate reductase | (E)-Cinnamate + ETF-Reduced => H+ + ETF-Oxidized + Phenylpropanoate | cytosol | 1.3.8.15 | NOEMGP_08315 or NOEMGP_09935 or NOEMGP_10630 or NOEMGP_10690 or NOEMGP_13935 | -
(R)-3-(aryl)lactoyl-CoA dehydratase | (R)-Phenyllactyl-CoA => H2O + H+ + Cinnamoyl-CoA | cytosol | 4.2.1.175 | (NOEMGP_09940 or NOEMGP_14200 or NOEMGP_15020 or NOEMGP_18340) and (NOEMGP_09945 or NOEMGP_14195 or NOEMGP_15025) | -
(R)-3-(aryl)lactoyl-CoA dehydratase | (R)-3-(indol-3-yl)lactoyl-CoA => H2O + (E)-3-(indol-3-yl)acryloyl-CoA | cytosol | 4.2.1.175 | (NOEMGP_09940 or NOEMGP_14200 or NOEMGP_15020 or NOEMGP_18340) and (NOEMGP_09945 or NOEMGP_14195 or NOEMGP_15025) | -
3-(aryl)acryloyl-CoA:(R)-3-(aryl)lactate CoA-transferase | Indolelactate + (E)-3-(indol-3-yl)acryloyl-CoA <=> (R)-3-(indol-3-yl)lactoyl-CoA + (2E)-3-(1H-indol-3-yl)prop-2-enoate | cytosol | 2.8.3.17 | NOEMGP_09950 or NOEMGP_11080 or NOEMGP_15030 | -
3-(aryl)acrylate reductase | ETF-Reduced + (2E)-3-(1H-indol-3-yl)prop-2-enoate => H+ + ETF-Oxidized + 3-(1H-indol-3-yl)propanoate | cytosol | 1.3.8.15 | NOEMGP_08315 or NOEMGP_09935 or NOEMGP_10630 or NOEMGP_10690 or NOEMGP_13935 | -
(R)-3-(aryl)lactoyl-CoA dehydratase | (2R)-2-hydroxy-3-(4-hydroxyphenyl)propanoyl-CoA => H2O + 4-Coumaroyl-CoA | cytosol | 4.2.1.175 | (NOEMGP_09940 or NOEMGP_14200 or NOEMGP_15020 or NOEMGP_18340) and (NOEMGP_09945 or NOEMGP_14195 or NOEMGP_15025) | -
3-(aryl)acryloyl-CoA:(R)-3-(aryl)lactate CoA-transferase | (R)-3-(4-Hydroxyphenyl)lactate + 4-Coumaroyl-CoA <=> 4-Coumarate + (2R)-2-hydroxy-3-(4-hydroxyphenyl)propanoyl-CoA | cytosol | 2.8.3.17 | NOEMGP_09950 or NOEMGP_11080 or NOEMGP_15030 | -
3-(aryl)acrylate reductase | 4-Coumarate + ETF-Reduced => H+ + ETF-Oxidized + Phloretate | cytosol | 1.3.8.15 | NOEMGP_08315 or NOEMGP_09935 or NOEMGP_10630 or NOEMGP_10690 or NOEMGP_13935 | -

Genes: NOEMGP_12130, NOEMGP_17970, NOEMGP_22015, NOEMGP_18415, NOEMGP_16930, NOEMGP_09950, NOEMGP_11080, NOEMGP_15030, NOEMGP_08315, NOEMGP_09935, NOEMGP_10630, NOEMGP_10690, NOEMGP_13935, NOEMGP_09940, NOEMGP_14200, NOEMGP_15020, NOEMGP_18340, NOEMGP_09945, NOEMGP_14195, NOEMGP_15025

Subsystem: L-phenylalanine degradation VI (Stickland reaction)